# Cardiolipin Biosynthesis CL(10:0/i-17:0/i-20:0/24:0) (SMP0182037, PW183729)

Organism: Homo sapiens
Category: Metabolite Pathway / Metabolic

## Description
Cardiolipin (CL) is an important component of the inner mitochondrial membrane where it constitutes about 20% of the total lipid composition. It is essential for the optimal function of numerous enzymes that are involved in mitochondrial energy metabolism (Wikipedia). Cardiolipin biosynthesis occurs mainly in the mitochondria, but there also exists an alternative synthesis route for CDP-diacylglycerol that takes place in the endoplasmic reticulum. This second route may supplement this pathway. All membrane-localized enzymes are coloured dark green in the image. First, dihydroxyacetone phosphate (or glycerone phosphate) from glycolysis is used by the cytosolic enzyme glycerol-3-phosphate dehydrogenase [NAD(+)] to synthesize sn-glycerol 3-phosphate. Second, the mitochondrial outer membrane enzyme glycerol-3-phosphate acyltransferase esterifies an acyl-group to the sn-1 position of sn-glycerol 3-phosphate to form 1-acyl-sn-glycerol 3-phosphate (lysophosphatidic acid or LPA). Third, the enzyme 1-acyl-sn-glycerol-3-phosphate acyltransferase converts LPA into phosphatidic acid (PA or 1,2-diacyl-sn-glycerol 3-phosphate) by esterifying an acyl-group to the sn-2 position of the glycerol backbone. PA is then transferred to the inner mitochondrial membrane to continue cardiolipin synthesis. Fourth, magnesium-dependent phosphatidate cytidylyltransferase catalyzes the conversion of PA into CDP-diacylglycerol. Fifth, CDP-diacylglycerol--glycerol-3-phosphate 3-phosphatidyltransferase synthesizes phosphatidylglycerophosphate (PGP). Sixth, phosphatidylglycerophosphatase and protein-tyrosine phosphatase dephosphorylates PGP to form phosphatidylglycerol (PG). Last, cardiolipin synthase catalyzes the synthesis of cardiolipin by transferring a phosphatidyl group from a second CDP-diacylglycerol to PG. It requires a divalent metal cation cofactor.

## References
PMID 16678169, PMID 21173190, PMID 22409430, PMID 18238778, PMID 16460752, PMID 24549054, PMID 7772607, PMID 14702039, PMID 17974005